L-arabinose degradation II in Neurospora crassa OR74A
Subsystem of iJDZ836 (ModelSEED/ModelSEEDDatabase), a genome-scale metabolic model of Neurospora crassa OR74A. It holds 3 reactions and 3 genes.

reaction | equation | compartment | EC | gene rule | PMID
RXN-8772 | beta-L-arabinopyranose + NADPH + H+ -> L-arabitol + NADP+ | cytosol | 1.1.1.21 | gcy-3 | -
L-ARABINITOL-4-DEHYDROGENASE-RXN | NAD+ + L-arabitol -> L-xylulose + NADH + H+ | cytosol | 1.1.1.12 | NCU00643 | -
L-XYLULOSE-REDUCTASE-RXN | L-xylulose + NADPH + H+ -> xylitol + NADP+ | cytosol | 1.1.1.10 | NCU09041 | -

Genes: NCU00643, NCU09041, gcy-3